Path2Models BMID000000142167: Fatty acid degradation
Organism: Crinalium epipsammum PCC 9333
4 reactions and 3 genes.
The model assigns no subsystems; reactions are grouped by the KEGG pathway of their KEGG reaction, so a group may be only a fragment of its pathway. Arrows are two-way because the pipeline did not curate directions.

1. butanoyl-CoA:acetyl-CoA C-butanoyltransferase, EC 2.3.1.155, 2.3.1.16, 2.3.1.9
   CoA + 3-oxohexanoyl-CoA <=> acetyl-CoA(4-) + butanoyl-CoA  (intracellular)
   Genes: Cri9333_1485

2. Acetyl-CoA:acetyl-CoA C-acetyltransferase, EC 2.3.1.16, 2.3.1.9
   CoA + acetoacetyl-CoA(4-) <=> 2 acetyl-CoA(4-)  (intracellular)
   Genes: Cri9333_1485

3. primary_alcohol:NAD+ oxidoreductase, EC 1.1.1.1, 1.1.1.71
   H(+) + NADH(2-) + aldehyde <=> NAD(+) + a primary alcohol  (intracellular)
   Genes: Cri9333_1593

4. Palmitate:CoA ligase (AMP-forming), EC 6.2.1.12, 6.2.1.3
   diphosphate(3-) + AMP + palmitoyl-CoA <=> palmitate + CoA + ATP  (intracellular)
   Genes: Cri9333_4246